One subsystem of AGORA2 Citrobacter freundii GTC 09479, a genome-scale metabolic model of Citrobacter freundii GTC 09479, version 2.01: 9 reactions and 17 genes.

1. N-acetylglutamate synthase, EC 2.3.1.1
   Acetyl-CoA + L-glutamate => N-acetyl-L-glutamate(2-) + Coenzyme A + proton  (cytosol)
   Genes: 1288347.3.3230_1.peg
   MetaNetX MNXR30582

2. Acetylornithine deacetylase, reversible, EC 3.5.1.14, 3.5.1.16
   N(2)-acetyl-L-ornithine + Water <=> Acetate + Ornithine  (cytosol)
   Genes: 1288347.3.122_14.peg or 1288347.3.2792_14.peg or 1288347.3.4550_8.peg or 1288347.3.7_10.peg
   MetaNetX MNXR30607

3. Glycine Amidinotransferase, Cytosolic, EC 2.1.4.1
   L-arginine + Glycine <=> guanidinoacetic acid + Ornithine  (cytosol)
   Genes: H262_RS00935 or WP_003018974.1 or H262_RS11310 or H262_RS10495
   MetaNetX MNXR100312

4. ornithine carbamoyltransferase, EC 2.1.3.3
   Carbamoyl phosphate + Ornithine <=> L-citrulline + proton + hydrogenphosphate  (cytosol)
   Genes: 1288347.3.1728_21.peg or 1288347.3.1732_21.peg
   MetaNetX MNXR51003

5. Ornithine Decarboxylase, EC 4.1.1.17
   proton + Ornithine => Carbon dioxide + Putrescine  (cytosol)
   Genes: (JMV71_RS03875 [WP_003838203.1] or H262_RS07445) or (WP_003846452.1 or H262_RS06865)
   Rhea 22967; KEGG R00670; MetaNetX MNXR102209

6. Spermidine Synthase, EC 2.5.1.16
   S-Adenosylmethioninamine + Putrescine => 5-Methylthioadenosine + proton + Spermidine  (cytosol)
   KEGG R01920; MetaNetX MNXR95860

7. N-acetyl-g-glutamyl-phosphate reductase, EC 1.2.1.38
   2-acetamido-5-oxopentanoate + Nicotinamide adenine dinucleotide phosphate + hydrogenphosphate <=> N-acetyl-L-gamma-glutamyl phosphate(3-) + proton + Nicotinamide adenine dinucleotide phosphate - reduced  (cytosol)
   Genes: 1288347.3.4415_5.peg
   MetaNetX MNXR571

8. L-Glutamate 5-Semialdehyde Dehydratase (Spontaneous)
   L-Glutamate 5-semialdehyde => 1-Pyrroline-5-carboxylate + Water + proton  (cytosol)
   Rhea 28237; KEGG R03314; MetaNetX MNXR99897

9. L-Glutamine:Pyruvate Aminotransferase, EC 2.6.1.15
   L-glutamine + Pyruvate => 2-oxoglutaramate + L-alanine  (cytosol)
   Genes: WP_003843512.1
   KEGG R00576; MetaNetX MNXR105309

Subsystem: Urea cycle